# Cardiolipin Biosynthesis CL(a-13:0/i-14:0/i-20:0/a-21:0) (SMP0046154, PW047060)

Organism: Homo sapiens
Category: Disease

## Steps
1. NADH + Dihydroxyacetone phosphate + Hydrogen Ion => NAD + Glycerol 3-phosphate; catalyst: Glycerol-3-phosphate dehydrogenase [NAD(+)], cytoplasmic (GPD1)
2. Anteisotridecanoyl-CoA + Glycerol 3-phosphate => Coenzyme A + LPA(a-13:0/0:0); catalyst: Glycerol-3-phosphate acyltransferase 1, mitochondrial (GPAM)
3. LPA(a-13:0/0:0) + Isotetradecanoyl-CoA => Coenzyme A + PA(a-13:0/i-14:0); catalyst: 1-acyl-sn-glycerol-3-phosphate acyltransferase epsilon (AGPAT5)
4. Cytidine triphosphate + PA(a-13:0/i-14:0) => CDP-DG(a-13:0/i-14:0) + Pyrophosphate; catalyst: Phosphatidate cytidylyltransferase 2 (CDS2); EC 2.7.7.41
5. CDP-DG(a-13:0/i-14:0) + Glycerol 3-phosphate => Cytidine monophosphate + PGP(a-13:0/i-14:0); catalyst: CDP-diacylglycerol--glycerol-3-phosphate 3-phosphatidyltransferase, mitochondrial (PGS1); EC 2.7.8.5
6. Water + PGP(a-13:0/i-14:0) => PG(a-13:0/i-14:0) + Phosphate; catalyst: Phosphatidylglycerophosphatase and protein-tyrosine phosphatase 1 (PTPMT1)
7. CDP-DG(i-20:0/a-21:0) + PG(a-13:0/i-14:0) => Cytidine monophosphate + CL(a-13:0/i-14:0/i-20:0/a-21:0); catalyst: Cardiolipin synthase (CRLS1)

## Linked pathways
Glycolysis via Dihydroxyacetone phosphate

## Proteins
Phosphatidate cytidylyltransferase 2 (CDS2, O95674); Cardiolipin synthase (CRLS1, Q9UJA2); CDP-diacylglycerol--glycerol-3-phosphate 3-phosphatidyltransferase, mitochondrial (PGS1, Q32NB8); Glycerol-3-phosphate acyltransferase 1, mitochondrial (GPAM, Q9HCL2); Glycerol-3-phosphate dehydrogenase [NAD(+)], cytoplasmic (GPD1, P21695); Phosphatidylglycerophosphatase and protein-tyrosine phosphatase 1 (PTPMT1, Q8WUK0); 1-acyl-sn-glycerol-3-phosphate acyltransferase epsilon (AGPAT5, Q9NUQ2)

## Metabolites
Anteisotridecanoyl-CoA; CDP-DG(a-13:0/i-14:0); CDP-DG(i-20:0/a-21:0); CL(a-13:0/i-14:0/i-20:0/a-21:0); Coenzyme A; Cytidine monophosphate; Cytidine triphosphate; Dihydroxyacetone phosphate; Glycerol 3-phosphate; Hydrogen Ion; Isotetradecanoyl-CoA; LPA(a-13:0/0:0); NAD; NADH; PA(a-13:0/i-14:0); PG(a-13:0/i-14:0); PGP(a-13:0/i-14:0); Phosphate; Pyrophosphate; Water

## Description
Cardiolipin (CL) is an important component of the inner mitochondrial membrane where it constitutes about 20% of the total lipid composition. It is essential for the optimal function of numerous enzymes that are involved in mitochondrial energy metabolism. (Wikipedia) Cardiolipin biosynthesis occurs mainly in the mitochondria, but there also exists an alternative synthesis route for CDP-diacylglycerol that takes place in the endoplasmic reticulum. This second route may supplement this pathway. All membrane-localized enzymes are coloured dark green in the image. First, dihydroxyacetone phosphate (or glycerone phosphate) from glycolysis is used by the cytosolic enzyme glycerol-3-phosphate dehydrogenase [NAD(+)] to synthesize sn-glycerol 3-phosphate. Second, the mitochondrial outer membrane enzyme glycerol-3-phosphate acyltransferase esterifies an acyl-group to the sn-1 position of sn-glycerol 3-phosphate to form 1-acyl-sn-glycerol 3-phosphate (lysophosphatidic acid or LPA). Third, the enzyme 1-acyl-sn-glycerol-3-phosphate acyltransferase converts LPA into phosphatidic acid (PA or 1,2-diacyl-sn-glycerol 3-phosphate) by esterifying an acyl-group to the sn-2 position of the glycerol backbone. PA is then transferred to the inner mitochondrial membrane to continue cardiolipin synthesis. Fourth, magnesium-dependent phosphatidate cytidylyltransferase catalyzes the conversion of PA into CDP-diacylglycerol. Fifth, CDP-diacylglycerol--glycerol-3-phosphate 3-phosphatidyltransferase synthesizes phosphatidylglycerophosphate (PGP). Sixth, phosphatidylglycerophosphatase and protein-tyrosine phosphatase dephosphorylates PGP to form phosphatidylglycerol (PG). Last, cardiolipin synthase catalyzes the synthesis of cardiolipin by transferring a phosphatidyl group from a second CDP-diacylglycerol to PG. It requires a divalent metal cation cofactor. Newly synthesized cardiolipins undergo remodeling, a process carried out by the enzyme tafazzin. A mutated tafazzin gene disrupts this post-synthetic remodeling and causes Barth syndrome (BTHS), an X-linked human disease (PMID: 16973164). BTHS patients seem to lack acyl specificity and consequently, many potential cardiolipin species can exist (PMID: 16226238).

## References
PMID 16678169, PMID 21173190, PMID 22409430, PMID 18238778, PMID 16460752, PMID 24549054, PMID 7772607, PMID 14702039, PMID 17974005